Metabolite Repair in an organism or community that the file does not name
Subsystem of bin_151 (hariszaf/microbetag), a genome-scale metabolic model of an organism or community that the file does not name. It holds 6 reactions and 1 gene.
The model file names no subsystems; reactions are grouped by the subsystem or pathway that their identifiers have in BiGG, VMH, KEGG or MetaCyc, so a group may be only a fragment of its pathway.

1. NADH hydratase (NADHHR)
   H2O + NADH -> (R)-NADHX  (cytosol)
   Genes: none (spontaneous)

2. NADHX epimerase (NADHXE)
   Adenosine 5'-(3-{5-[(2S)-5-carbamoyl-2-hydroxy-3,4-dihydropyridin-1-yl]-5-deoxy-?-D-ribofuranosyl} dihydrogen diphosphate) <-> (R)-NADHX  (cytosol)
   Genes: bin_151_peg_1671

3. NADHX dehydratase (NADHXD)
   ADP + Adenosine 5'-(3-{5-[(2S)-5-carbamoyl-2-hydroxy-3,4-dihydropyridin-1-yl]-5-deoxy-?-D-ribofuranosyl} dihydrogen diphosphate) -> AMP + H+ + NADH + Phosphate  (cytosol)
   Genes: bin_151_peg_1671

4. NADPH hydratase (NADPHHR)
   H2O + NADPH -> (R)-NADPHX  (cytosol)
   Genes: none (spontaneous)

5. NADPHX epimerase (NADPHXE)
   (R)-NADPHX <-> (S)-NADPHX  (cytosol)
   Genes: bin_151_peg_1671

6. NADPHX dehydratase (NADPHXD)
   ADP + (S)-NADPHX -> AMP + H+ + NADPH + Phosphate  (cytosol)
   Genes: bin_151_peg_1671